Cardiolipin Biosynthesis CL(8:0/i-14:0/a-15:0/i-22:0) (SMP0386980)

Organism: Homo sapiens
Category: Metabolite Pathway / Metabolic

Description
Cardiolipin (CL) is an important component of the inner mitochondrial membrane where it constitutes about 20% of the total lipid composition. It is essential for the optimal function of numerous enzymes that are involved in mitochondrial energy metabolism (Wikipedia). Cardiolipin biosynthesis occurs mainly in the mitochondria, but there also exists an alternative synthesis route for CDP-diacylglycerol that takes place in the endoplasmic reticulum. This second route may supplement this pathway. All membrane-localized enzymes are coloured dark green in the image. First, dihydroxyacetone phosphate (or glycerone phosphate) from glycolysis is used by the cytosolic enzyme glycerol-3-phosphate dehydrogenase [NAD(+)] to synthesize sn-glycerol 3-phosphate. Second, the mitochondrial outer membrane enzyme glycerol-3-phosphate acyltransferase esterifies an acyl-group to the sn-1 position of sn-glycerol 3-phosphate to form 1-acyl-sn-glycerol 3-phosphate (lysophosphatidic acid or LPA). Third, the enzyme 1-acyl-sn-glycerol-3-phosphate acyltransferase converts LPA into phosphatidic acid (PA or 1,2-diacyl-sn-glycerol 3-phosphate) by esterifying an acyl-group to the sn-2 position of the glycerol backbone. PA is then transferred to the inner mitochondrial membrane to continue cardiolipin synthesis. Fourth, magnesium-dependent phosphatidate cytidylyltransferase catalyzes the conversion of PA into CDP-diacylglycerol. Fifth, CDP-diacylglycerol--glycerol-3-phosphate 3-phosphatidyltransferase synthesizes phosphatidylglycerophosphate (PGP). Sixth, phosphatidylglycerophosphatase and protein-tyrosine phosphatase dephosphorylates PGP to form phosphatidylglycerol (PG). Last, cardiolipin synthase catalyzes the synthesis of cardiolipin by transferring a phosphatidyl group from a second CDP-diacylglycerol to PG. It requires a divalent metal cation cofactor.

Proteins
Glycerol-3-phosphate dehydrogenase [NAD(+)], cytoplasmic (GPD1, P21695); 1-Acyl-sn-glycerol-3-phosphate acyltransferase epsilon (AGPAT5, Q9NUQ2); Phosphatidate cytidylyltransferase 2 (CDS2, O95674); CDP-diacylglycerol--glycerol-3-phosphate 3-phosphatidyltransferase, mitochondrial (PGS1, Q32NB8); Phosphatidylglycerophosphatase and protein-tyrosine phosphatase 1 (PTPMT1, Q8WUK0); Cardiolipin synthase (CRLS1, Q9UJA2); Glycerol-3-phosphate acyltransferase

Genes in the diagram
GPAM

Metabolites
CDP-DG(a-15:0/i-22:0); Coenzyme A; Cytidine monophosphate; Cytidine triphosphate; Dihydroxyacetone phosphate; Glycerol 3-phosphate; Hydrogen Ion; Isotetradecanoyl-CoA; LysoPA(8:0/0:0); NAD; NADH; Octanoyl-CoA; PA(8:0/i-14:0); PG(16:0/16:0); Phosphate; Pyrophosphate; Water

Reactions among these elements
1. Dihydroxyacetone phosphate + NADH => Glycerol 3-phosphate + NAD; enzyme: Glycerol-3-phosphate dehydrogenase [NAD(+)], cytoplasmic (GPD1)
2. Octanoyl-CoA + Glycerol 3-phosphate => Coenzyme A + LysoPA(8:0/0:0); enzyme: Glycerol-3-phosphate acyltransferase (GPAM)
3. LysoPA(8:0/0:0) + Isotetradecanoyl-CoA => Coenzyme A + PA(8:0/i-14:0); enzyme: 1-Acyl-sn-glycerol-3-phosphate acyltransferase epsilon

References
PMID 16678169, PMID 21173190, PMID 22409430, PMID 18238778, PMID 24549054, PMID 7772607, PMID 14702039, PMID 17974005